Lactobacillus brevis strain CRL 2013 (Tjmoutinho/Lactobacillus): Glycerolipid metabolism
Organism: Levilactobacillus brevis
5 reactions and 11 genes.
The model file names no subsystems; reactions are grouped by the subsystem or pathway that their identifiers have in BiGG, VMH, KEGG or MetaCyc, so a group may be only a fragment of its pathway.

1. glycerol:NAD+ 2-oxidoreductase (rxn00762_c), EC 1.1.1.6
   NAD + Glycerol ⇌ NADH + H+ + Glycerone  (cytosol)
   Genes: 1580__SBML_DOTtSBML_DOT__peg_._291 or 1580__SBML_DOTtSBML_DOT__peg_._291

2. ATP:glycerol 3-phosphotransferase (rxn00615_c), EC 2.7.1.30
   ATP + Glycerol ⇌ ADP + H+ + Glycerol-3-phosphate  (cytosol)
   Genes: 1580__SBML_DOTtSBML_DOT__peg_._1151 or 1580__SBML_DOTtSBML_DOT__peg_._1512

3. Glycerol:NAD+ oxidoreductase (rxn00763_c), EC 1.1.1.-, 1.1.1.1, 1.1.1.21
   NAD + Glycerol ⇌ NADH + H+ + D-Glyceraldehyde  (cytosol)
   Genes: 1580__SBML_DOTtSBML_DOT__peg_._1024 or 1580__SBML_DOTtSBML_DOT__peg_._1172 or 1580__SBML_DOTtSBML_DOT__peg_._1388 or 1580__SBML_DOTtSBML_DOT__peg_._1540 or 1580__SBML_DOTtSBML_DOT__peg_._163 or 1580__SBML_DOTtSBML_DOT__peg_._316

4. D-Glyceraldehyde:NAD+ oxidoreductase (rxn01286_c), EC 1.2.1.3
   H2O + NAD + D-Glyceraldehyde → NADH + 2 H+ + Glycerate  (cytosol)
   Genes: 1580__SBML_DOTtSBML_DOT__peg_._998

5. propane-1,3-diol:NAD+ 1-oxidoreductase (rxn02235_c), EC 1.1.1.202
   NAD + 1,3-Propanediol ⇌ NADH + H+ + 3-Hydroxypropanal  (cytosol)
   Genes: 1580__SBML_DOTtSBML_DOT__peg_._261 or 1580__SBML_DOTtSBML_DOT__peg_._261

Genes: 1580__SBML_DOTtSBML_DOT__peg_._291, 1580__SBML_DOTtSBML_DOT__peg_._1151, 1580__SBML_DOTtSBML_DOT__peg_._1512, 1580__SBML_DOTtSBML_DOT__peg_._1024, 1580__SBML_DOTtSBML_DOT__peg_._1172, 1580__SBML_DOTtSBML_DOT__peg_._1388, 1580__SBML_DOTtSBML_DOT__peg_._1540, 1580__SBML_DOTtSBML_DOT__peg_._163, 1580__SBML_DOTtSBML_DOT__peg_._316, 1580__SBML_DOTtSBML_DOT__peg_._261, 1580__SBML_DOTtSBML_DOT__peg_._998